Stanieria-Cyanosphaera (paromita98/RECONSTRUCTION-OF-GENOME-SCALE-METABOLIC-MODEL): methylglyoxal degradation I
Organism: Stanieria cyanosphaera
3 reactions and 1 gene.

1. (R)-S-Lactoylglutathione hydrolase (rxn01274_c0), EC 3.1.2.6, 3.1.2.8
   H2O + (R)-S-Lactoylglutathione → H+ + GSH + D-Lactate  (cytosol)
   Genes: NC_019748_1_3540941_3541711

2. (R)-S-Lactoylglutathione methylglyoxal-lyase (isomerizing) (rxn01834_c0), EC 4.4.1.5
   (R)-S-Lactoylglutathione ⇌ GSH + 2-Oxopropanal  (cytosol)

3. S-(2-Hydroxyacyl)glutathione hydrolase (rxn06584_c0), EC 3.1.2.6, 3.1.2.8
   H2O + S-(2-Hydroxyacyl)glutathione → GSH + 2-Hydroxy carboxylate  (cytosol)
   Genes: NC_019748_1_3540941_3541711